Inositol phosphate metabolism in Klebsiella pneumoniae G5 2
Subsystem of AGORA2 Klebsiella pneumoniae G5 2, a genome-scale metabolic model of Klebsiella pneumoniae G5 2, version 2.01. It holds 19 reactions and 24 genes.
Reactions are grouped by the subsystem they have in other AGORA2 strains.

- H2O + 1-phosphatidyl-1D-myo-inositol 3,4-bisphosphate(5-) → 1-phosphatidyl-1D-myo-inositol 3-phosphate(3-) + phosphate in the cytoplasm. 1-Phosphatidyl-1D-Myo-Inositol-3, 4-Bisphosphate 4-Phosphohydrolase (EC 3.1.3.66), encoded by K689_RS0111950. Rhea 17196; KEGG R07299.
- H2O + 1-phosphatidyl-1D-myo-inositol 3,4-bisphosphate(5-) → 1-phosphatidyl-1D-myo-inositol 4-phosphate(3-) + phosphate in the cytoplasm. Phosphatidylinositol-3, 4, 5-Trisphosphate 3-Phosphatase (EC 3.1.3.67), encoded by WP_004140335.1.
- ATP + 1-phosphatidyl-1D-myo-inositol 4-phosphate(3-) ⇌ ADP + H+ + phosphatidylinositol 4,5-bisphosphate in the cytoplasm. ATP:1-phosphatidyl-1D-myo-inositol-4-phosphate 5-phosphotransferase, encoded by WP_002920267.1.
- H2O + 1D-myo-Inositol 1,3-bisphosphate → 1D-myo-inositol 1-phosphate(2-) + phosphate in the cytoplasm. Inositol-1, 3-Bisphosphate 3-Phosphatase (EC 3.1.3.64), encoded by WP_004140335.1. MetaNetX MNXR101563.
- H2O + 1D-myo-inositol 1-phosphate(2-) → myo-inositol + phosphate in the cytoplasm. Myo-Inositol 1-Phosphatase (EC 3.1.3.25), encoded by K689_RS0116755 or K689_RS0121160 or K689_RS0113255. Rhea 27673; KEGG R01185; MetaNetX MNXR101570.
- myo-inositol + NAD+ → 2-Inosose + H+ + NADH in the cytoplasm. inositol 2 dehydrogenase (EC 1.1.1.18), encoded by K689_RS0107090 or K689_RS0107100 or WP_029602447.1. MetaNetX MNXR3109.
- 2-Inosose → D-2,3-Diketo 4-deoxy-epi-inositol + H2O in the cytoplasm. 2-Inosose dehydratase (EC 4.2.1.44), encoded by K689_RS0107085 or K689_RS0100885 or K689_RS0103125. MetaNetX MNXR73960.
- D-2,3-Diketo 4-deoxy-epi-inositol + H2O → 2-deoxy-5-keto-D-gluconic acid + H+ in the cytoplasm. D-2,3-Diketo 4-deoxy-epi-inositol dehydratase (EC 3.7.1), encoded by K689_RS0100870. MetaNetX MNXR87216.
- 5-Deoxy glucuronic acid ⇌ 2-deoxy-5-keto-D-gluconic acid in the cytoplasm. 5-deoxy-glucuronate isomerase (EC 5.3.1.-) (EC 5.3.1.30), encoded by K689_RS0112315 or WP_004186731.1. MetaNetX MNXR18179.
- ATP + 2-deoxy-5-keto-D-gluconic acid → ADP + 6-phosphonato-5-dehydro-2-deoxy-D-gluconate(3-) + H+ in the cytoplasm. 2-Deoxy-5-Keto-D-gluconate kinase (EC 2.7.1.92), encoded by K689_RS0100860 and (WP_004186731.1 or K689_RS0112315). MetaNetX MNXR8291.
- 6-phosphonato-5-dehydro-2-deoxy-D-gluconate(3-) → Dihydroxyacetone phosphate + 3-oxopropanoate in the cytoplasm. 2-Deoxy-5-keto-D-gluconate 6-phosphate aldolase (EC 4.1.2.29), no gene assigned. MetaNetX MNXR7164.
- D-2,3-Diketo 4-deoxy-epi-inositol + H2O → 5-Deoxy glucuronic acid + H+ in the cytoplasm. D-2,3-Dikety 4-deoxy-epi-inisitol dehydratase (EC 3.7.1.22), encoded by K689_RS0100870 or K689_RS0114830. MetaNetX MNXR75503.
- ATP + 1D-myo-inositol 1,4,5-trisphosphate(6-) → ADP + H+ + 1D-myo-inositol 1,3,4,5-tetrakisphosphate(8-) in the cytoplasm. Inositol-1, 4, 5-Trisphosphate 3-Kinase, encoded by K689_RS0117250 or WP_016946992.1. MetaNetX MNXR101564.
- H2O + 1D-myo-inositol 1,3,4,5-tetrakisphosphate(8-) → 1D-myo-inositol 1,3,4-trisphosphate(6-) + phosphate in the cytoplasm. Inositol-1, 3, 4, 5-Trisphosphate 5-Phosphatase, encoded by WP_021441068.1. MetaNetX MNXR100889.
- H2O + 1D-myo-inositol 1,4,5-trisphosphate(6-) → (1R,2R,3R,4R,5R,6S)-2,3,5,6-tetrahydroxy-4-(phosphonatooxy)cyclohexyl phosphate + phosphate in the cytoplasm. Inositol-1, 4, 5-Trisphosphate 5-Phosphatase, encoded by WP_021441068.1. MetaNetX MNXR101565.
- H2O + 1D-myo-Inositol 3,4-bisphosphate → 1D-myo-inositol 3-phosphate(2-) + phosphate in the cytoplasm. Inositol-3, 4-Bisphosphate 4-Phosphatase (EC 3.1.3.66), encoded by K689_RS0111950. MetaNetX MNXR100776.
- H2O + 1D-myo-inositol 3-phosphate(2-) → myo-inositol + phosphate in the cytoplasm. Myo-Inositol 3-Phosphatase (EC 3.1.3.25), encoded by K689_RS0116755 or K689_RS0121160 or K689_RS0113255. Rhea 30742; KEGG R01187; MetaNetX MNXR101574.
- H2O + 1D-myo-inositol 4-phosphate(2-) → myo-inositol + phosphate in the cytoplasm. Myo-Inositol 4-Phosphatase (EC 3.1.3.25), encoded by K689_RS0121160 or K689_RS0113255 or K689_RS0116755. Rhea 30738; KEGG R01186; MetaNetX MNXR101579.
- H2O + myo-inositol hexakisphosphate(12-) ⇌ myo-inositol 1,3,4,5,6-pentakisphosphate(10-) + phosphate in the cytoplasm. myo-Inositol-hexakisphosphate 6-phosphohydrolase, encoded by K689_RS0105625 or WP_004177487.1 or K689_RS0101350 or K689_RS0103855.

Genes: K689_RS0107085, K689_RS0100885, K689_RS0103125, K689_RS0112315, WP_004186731.1, K689_RS0100860, K689_RS0100870, K689_RS0114830, K689_RS0111950, WP_004140335.1, K689_RS0107090, K689_RS0107100, WP_029602447.1, WP_021441068.1, K689_RS0117250, WP_016946992.1, K689_RS0116755, K689_RS0121160, K689_RS0113255, K689_RS0105625, WP_004177487.1, K689_RS0101350, K689_RS0103855, WP_002920267.1